One subsystem of M_xanthus_model_V5_4 (BondonMickael/M_xanthus-E_coli-Predation), a genome-scale metabolic model of an organism or community that the file does not name: 24 reactions and 14 genes.
The model file names no subsystems; reactions are grouped by the subsystem or pathway that their identifiers have in BiGG, VMH, KEGG or MetaCyc, so a group may be only a fragment of its pathway.

- 4 H+ + UroporphyrinogenI -> 4 CO2 + CoproporphyrinogenI in the cytosol. Uroporphyrinogen I carboxy-lyase (EC 4.1.1.37), encoded by MXAN_5373.
- ATP + Cob(I)yrinate diamide + 2 H+ -> Adenosyl cobyrinate diamide + Triphosphate in the cytosol. ATP:cob(I)yrinic acid-a,c-diamide Cobeta-adenosyltransferase (EC 2.5.1.17), encoded by MXAN_5941.
- 2 Cbi(II) + Reduced-Flavoproteins + 2 ATP + 6 H+ <-> Oxidized-Flavoproteins + 2 Adenosyl cobinamide + 2 Triphosphate in the cytosol. [c] (EC 2.5.1.17), encoded by MXAN_5941.
- Adenosyl cobinamide + GTP -> Adenosyl cobinamide phosphate + GDP + H+ in the cytosol. rxn04413 (EC 2.7.1.156), no gene assigned.
- Adenosyl cobinamide phosphate + GTP -> Adenosylcobinamide-GDP + H+ + PPi in the cytosol. Adenosyl cobinamide phosphate guanyltransferase (EC 2.7.7.62), no gene assigned.
- Adenosylcobinamide-GDP + alpha-Ribazole <-> Calomide + GMP + H+ in the cytosol. Adenosylcobalamin 5'-phosphate synthase (EC 2.7.8.26), no gene assigned.
- ATP + Cbl + H+ <-> Calomide + Triphosphate in the cytosol. ATP:cob(I)alamin Co-beta-adenosyltransferase (EC 2.5.1.17), encoded by MXAN_5941.
- 2 5-Aminolevulinate -> 2 H2O + H+ + Porphobilinogen in the cytosol. 5-aminolevulinate hydro-lyase (adding 5-aminolevulinate and cyclizing; porphobilinogen-forming) [c] (EC 4.2.1.24), encoded by MXAN_4100.
- H2O + 4 Porphobilinogen -> Hydroxymethylbilane + 4 NH3 in the cytosol. porphobilinogen:(4-[2-carboxyethyl]-3-[carboxymethyl]pyrrol-2-yl)methyltransferase (hydrolysing) [c] (EC 2.5.1.61, 4.3.1.8), encoded by MXAN_2656.
- Hydroxymethylbilane -> H2O + UroporphyrinogenIII in the cytosol. Hydroxymethylbilane hydro-lyase(cyclizing) (EC 4.2.1.75), encoded by MXAN_2657.
- 4 H+ + UroporphyrinogenIII -> 4 CO2 + CoproporphyrinogenIII in the cytosol. Uroporphyrinogen-III carboxy-lyase (EC 4.1.1.37), encoded by MXAN_5373.
- 2 S-Adenosyl-L-methionine + CoproporphyrinogenIII <-> 2 CO2 + 2 5'-Deoxyadenosine + 2 L-Methionine + ProtoporphyrinogenIX in the cytosol. coproporphyrinogen-III:S-adenosyl-L-methionine oxidoreductase(decarboxylating) [c] (EC 1.3.99.22, 1.3.98.3), encoded by MXAN_5532.
- 3 O2 + 2 ProtoporphyrinogenIX -> 6 H2O + 2 Protoporphyrin in the cytosol. Protoporphyrinogen-IX:oxygen oxidoreductase (EC 1.3.3.4), encoded by MXAN_1293.
- Fe2+ + Protoporphyrin <-> 2 H+ + Heme in the cytosol. protoheme ferro-lyase (protoporphyrin-forming) [c] (EC 4.99.1.1), encoded by MXAN_1537.
- Farnesyldiphosphate + H2O + Heme -> H+ + hemeO + PPi in the cytosol. protoheme IX farnesyltransferase [c] (EC 2.5.1.-), encoded by MXAN_5318.
- hemeO + O2 <-> H2O + hemeA in the cytosol. rxn05121, encoded by MXAN_0602.
- 3 O2 + ProtoporphyrinogenIX -> 3 H2O2 + Protoporphyrin in the cytosol. protoporphyrinogen oxidase [c] (EC 1.3.3.4), encoded by MXAN_1293.
- CoproporphyrinogenIII + 2 H+ + O2 -> 2 CO2 + 2 H2O + ProtoporphyrinogenIX in the cytosol. Coproporphyrinogen:oxygen oxidoreductase(decarboxylating) (EC 1.3.3.3), encoded by MXAN_6762.
- NAD + Precorrin 2 <-> 2 H+ + NADH + Sirohydrochlorin in the cytosol. S-Adenosyl-L-methionine:uroporphyrin-III C-methyltransferase (EC 1.3.1.76), encoded by MXAN_2339.
- 2 H+ + Siroheme <-> Fe2+ + Sirohydrochlorin in the cytosol. S-Adenosyl-L-methionine:uroporphyrin-III C-methyltransferase (EC 4.99.1.4), encoded by MXAN_2339.
- 5-Aminolevulinate <-> L-Glutamate1-semialdehyde in the cytosol. (S)-4-Amino-5-oxopentanoate 4,5-aminomutase (EC 5.4.3.8), encoded by MXAN_0395.
- ATP + Cobinamide + 2 H+ -> Adenosyl cobinamide + Triphosphate in the cytosol. ATP:cobinamide Cobeta-adenosyltransferase (EC 2.5.1.17), encoded by MXAN_5941.
- Dimethylbenzimidazole + Nicotinate ribonucleotide -> alpha-Ribazole 5'-phosphate + H+ + Niacin in the cytosol. Nicotinate-nucleotide:dimethylbenzimidazole phospho-D-ribosyltransferase (EC 2.4.2.21), no gene assigned.
- alpha-Ribazole 5'-phosphate + H2O -> Phosphate + alpha-Ribazole in the cytosol. alpha-ribazole 5-phosphate phosphatase (EC 3.1.3.73), encoded by MXAN_2572.

Genes: MXAN_5373, MXAN_2656, MXAN_2657, MXAN_5941, MXAN_4100, MXAN_2339, MXAN_0395, MXAN_5532, MXAN_2572, MXAN_6762, MXAN_1293, MXAN_1537, MXAN_0602, MXAN_5318

Subsystem: Porphyrin and chlorophyll metabolism